Arginine and proline metabolism in Ligilactobacillus salivarius
Subsystem of Lactobacillus salivarius strain KLF003 (Tjmoutinho/Lactobacillus), a genome-scale metabolic model of Ligilactobacillus salivarius. It holds 14 reactions and 12 genes.
The model file names no subsystems; reactions are grouped by the subsystem or pathway that their identifiers have in BiGG, VMH, KEGG or MetaCyc, so a group may be only a fragment of its pathway.

1. ATP:L-glutamate 5-phosphotransferase (rxn00179_c), EC 2.7.2.11
   ATP + L-Glutamate <=> ADP + L-Glutamyl 5-phosphate  (cytosol)
   Genes: 1624__SBML_DOTXSBML_DOT__peg_._570

2. L-glutamate-5-semialdehyde:NADP+ 5-oxidoreductase (phosphorylating) (rxn02373_c), EC 1.2.1.41
   NADPH + H+ + L-Glutamyl 5-phosphate => NADP + Phosphate + L-Glutamate5-semialdehyde  (cytosol)
   Genes: 1624__SBML_DOTXSBML_DOT__peg_._571

3. L-glutamate 5-semialdehyde dehydratase (spontaneous) (rxn02374_c)
   L-Glutamate5-semialdehyde => H2O + H+ + 1-Pyrroline-5-carboxylate  (cytosol)

4. L-Proline:NADP+ 5-oxidoreductase (rxn00931_c), EC 1.5.1.2
   NADP + L-Proline <=> NADPH + 2 H+ + 1-Pyrroline-5-carboxylate  (cytosol)
   Genes: 1624__SBML_DOTXSBML_DOT__peg_._1261

5. L-Proline:NAD+ 5-oxidoreductase (rxn00929_c), EC 1.5.1.2
   NAD + L-Proline <=> NADH + 2 H+ + 1-Pyrroline-5-carboxylate  (cytosol)
   Genes: 1624__SBML_DOTXSBML_DOT__peg_._1261

6. L-Ornithine:2-oxo-acid aminotransferase (rxn00467_c), EC 2.6.1.13
   L-Glutamate + L-Glutamate5-semialdehyde => 2-Oxoglutarate + Ornithine  (cytosol)

7. L-ornithine carboxy-lyase (putrescine-forming) (rxn00470_c), EC 4.1.1.17
   Ornithine + H+ => CO2 + Putrescine  (cytosol)
   Genes: 1624__SBML_DOTXSBML_DOT__peg_._2037 or 1624__SBML_DOTXSBML_DOT__peg_._1361

8. L-ornithine ammonia-lyase (cyclizing; L-proline-forming) (rxn00471_c), EC 4.3.1.12
   Ornithine => NH3 + L-Proline  (cytosol)
   Genes: 1624__SBML_DOTXSBML_DOT__peg_._1680 or 1624__SBML_DOTXSBML_DOT__peg_._1681

9. L-Arginine:4-aminobutanoate amidinotransferase (rxn01461_c), EC 2.1.4.1
   L-Arginine + GABA <=> Ornithine + 4-Guanidinobutanoate  (cytosol)
   Genes: 1624__SBML_DOTXSBML_DOT__peg_._138 or 1624__SBML_DOTXSBML_DOT__peg_._984

10. gamma-glutamyl-gamma aminobutyric acid dehydrogenase (rxn05127_c), EC 1.2.1.-
   H2O + NADP + gamma-glutamyl-gamma-butyraldehyde => NADPH + 2 H+ + gamma-Glutamyl-GABA  (cytosol)
   Genes: 1624__SBML_DOTXSBML_DOT__peg_._907

11. 4-Guanidinobutanamide amidohydrolase (rxn02275_c), EC 3.5.1.4
   H2O + 4-Guanidinobutanamide => NH3 + 4-Guanidinobutanoate  (cytosol)
   Genes: 1624__SBML_DOTXSBML_DOT__peg_._950

12. carbamoyl-phosphate:N2-acetyl-L-ornithine carbamoyltransferase (rxn05012_c), EC 2.1.3.9
   Carbamoylphosphate + N-Acetylornithine => Phosphate + H+ + N-Acetyl-L-citrulline  (cytosol)
   Genes: 1624__SBML_DOTXSBML_DOT__peg_._137

13. 4-aminobutanal:NAD+ 1-oxidoreductase (rxn01851_c), EC 1.2.1.-, 1.2.1.19, 1.2.1.3
   H2O + NAD + 4-Aminobutanal => NADH + 2 H+ + GABA  (cytosol)
   Genes: 1624__SBML_DOTXSBML_DOT__peg_._907

14. rxn05126 (rxn05126_c), EC 1.2.1.-
   H2O + NAD + gamma-glutamyl-gamma-butyraldehyde => NADH + 2 H+ + gamma-Glutamyl-GABA  (cytosol)
   Genes: 1624__SBML_DOTXSBML_DOT__peg_._907